Transport, extracellular in an organism or community that the file does not name
Subsystem of Caulobacter_AP07_pacbio.gbk_genome_proteins_newids (pranjan77/syncom_tests), a genome-scale metabolic model of an organism or community that the file does not name. It holds 39 reactions and 3 genes.
The model file names no subsystems; reactions are grouped by the subsystem or pathway that their identifiers have in BiGG, VMH, KEGG or MetaCyc, so a group may be only a fragment of its pathway.

1. Assumed Passive Diffusion into Extracellular Space
   (R)-Propane-1,2-diol [cytosol] <=> (R)-Propane-1,2-diol [extracellular space]

2. Acetaldehyde reversible transport
   Acetaldehyde [extracellular space] <=> Acetaldehyde [cytosol]
   Genes: none (spontaneous)

3. N-acetylneuraminate proton symport
   N-Acetylneuraminate [extracellular space] + H+ [extracellular space] => N-Acetylneuraminate [cytosol] + H+ [cytosol]

4. 2 oxoglutarate reversible transport via symport
   2-Oxoglutarate [extracellular space] + H+ [extracellular space] => 2-Oxoglutarate [cytosol] + H+ [cytosol]
   Genes: Caulobacter_AP07_pacbio_PROKKA_00942

5. D arabinose reversible transport
   D Arabinose [extracellular space] <=> D Arabinose [cytosol]

6. L arabinoase extracellular transport
   L-Arabinose [extracellular space] <=> L-Arabinose [cytosol]

7. ARGtiDF
   L-Arginine [extracellular space] <=> L-Arginine [cytosol]
   Genes: Caulobacter_AP07_pacbio_PROKKA_04183

8. D-aspartate transport, extracellular
   D-Aspartate [cytosol] <=> D-Aspartate [extracellular space]

9. Diffusion of aspartate into blood
   L-Aspartate [cytosol] <=> L-Aspartate [extracellular space]

10. Benzoate transport (diffusion)
   Benzoate [extracellular space] <=> Benzoate [cytosol]
   Genes: none (spontaneous)

11. CO2 transporter via diffusion
   CO2 [extracellular space] <=> CO2 [cytosol]
   Genes: none (spontaneous)

12. CO transporter via diffusion
   Carbon monoxide [cytosol] <=> Carbon monoxide [extracellular space]

13. L-cysteine transport via diffusion (extracellular to cytosol)
   L-Cysteine [extracellular space] <=> L-Cysteine [cytosol]

14. Transport of Dihydroxyacetone Phosphate
   Dihydroxyacetone phosphate [extracellular space] <=> Dihydroxyacetone phosphate [cytosol]

15. Ethanol reversible transport
   Ethanol [extracellular space] <=> Ethanol [cytosol]

16. Formate transport via diffusion
   Formate [cytosol] => Formate [extracellular space]

17. Glycoaldehydye reversible transport
   Glycolaldehyde [extracellular space] <=> Glycolaldehyde [cytosol]

18. L-glutamine transport via diffusion
   L-Glutamine [extracellular space] <=> L-Glutamine [cytosol]

19. Glyoxylate transport
   Glyoxylate [cytosol] <=> Glyoxylate [extracellular space]

20. Glyceraldehyde facilitated diffusion
   D-Glyceraldehyde [extracellular space] <=> D-Glyceraldehyde [cytosol]
   Genes: Caulobacter_AP07_pacbio_PROKKA_00901

21. Glycolate transport via diffusion
   Glycolate [extracellular space] <=> Glycolate [cytosol]

22. Glycerol transport via channel
   Glycerol [cytosol] <=> Glycerol [extracellular space]
   Genes: Caulobacter_AP07_pacbio_PROKKA_00901

23. Guanine transport
   Guanine [extracellular space] <=> Guanine [cytosol]

24. Hypoxanthine transport
   Hypoxanthine [extracellular space] <=> Hypoxanthine [cytosol]

25. Methanol diffusion
   Methanol [extracellular space] <=> Methanol [cytosol]

26. Nicotinic acid transport
   Nicotinate [extracellular space] <=> Nicotinate [cytosol]

27. Ammonia reversible transport
   Ammonium [extracellular space] <=> Ammonium [cytosol]

28. NMN permease
   NMN [extracellular space] => NMN [cytosol]

29. NO transport (diffusion)
   Nitric oxide [extracellular space] <=> Nitric oxide [cytosol]

30. O2 transport  diffusion
   O2 [extracellular space] <=> O2 [cytosol]

31. Ornithine transport via diffusion
   Ornithine [extracellular space] <=> Ornithine [cytosol]
   Genes: Caulobacter_AP07_pacbio_PROKKA_04183

32. Phenylacetaldehyde transport  extracellular
   Phenylacetaldehyde [cytosol] <=> Phenylacetaldehyde [extracellular space]

33. L-phenylalanine transport via diffusion (extracellular to cytosol)
   L-Phenylalanine [extracellular space] <=> L-Phenylalanine [cytosol]

34. Pyridoxine transport via diffusion
   Pyridoxine [extracellular space] <=> Pyridoxine [cytosol]

35. D-ribose transport via diffusion
   D-Ribose [extracellular space] <=> D-Ribose [cytosol]

36. L-tyrosine transport
   L-Tyrosine [extracellular space] <=> L-Tyrosine [cytosol]

37. Uracil transport via facilated diffusion
   Uracil [extracellular space] <=> Uracil [cytosol]

38. Amino Acid-Polyamine-Organocation (APC) TCDB:2.A.3.3.2
   L-Citrulline [cytosol] <=> L-Citrulline [extracellular space]

39. Major Facilitator(MFS) TCDB:2.A.1.44.1
   L-Homoserine [extracellular space] <=> L-Homoserine [cytosol]

Genes: Caulobacter_AP07_pacbio_PROKKA_00942, Caulobacter_AP07_pacbio_PROKKA_04183, Caulobacter_AP07_pacbio_PROKKA_00901